alanine degradation II (to D-lactate) in an organism or community that the file does not name
Subsystem of Oxford Tomato Core Model (nadinetoepfer/mmon-gcm), a genome-scale metabolic model of an organism or community that the file does not name. It holds 4 reactions.

1. ALANINE-AMINOTRANSFERASE-RXN:Alanine aminotransferase (ALANINE_AMINOTRANSFERASE_RXN_x), EC 2.6.1.2
   2-KETOGLUTARATE + L-ALPHA-ALANINE <=> Pyruvate + L-Glutamate  (peroxisome)

2. ALANINE-AMINOTRANSFERASE-RXN:Alanine aminotransferase (ALANINE_AMINOTRANSFERASE_RXN_c), EC 2.6.1.2
   L-ALPHA-ALANINE + 2-KETOGLUTARATE <=> L-Glutamate + Pyruvate  (cytoplasm)

3. ALANINE-AMINOTRANSFERASE-RXN:Alanine aminotransferase (ALANINE_AMINOTRANSFERASE_RXN_m), EC 2.6.1.2
   2-KETOGLUTARATE + L-ALPHA-ALANINE <=> L-Glutamate + Pyruvate  (mitochondrion)

4. GLUTAMATE-DEHYDROGENASE-RXN:Glutamate dehydrogenase (GLUTAMATE_DEHYDROGENASE_RXN_m), EC 1.4.1.2
   NAD + L-Glutamate + H2O => 2-KETOGLUTARATE + NADH + NH3 + H+  (mitochondrion)